Cholesterol metabolism in Escherichia coli KTE18
Subsystem of AGORA2 Escherichia coli KTE18, a genome-scale metabolic model of Escherichia coli KTE18, version 2.01. It holds 5 reactions and 4 genes.

reaction | equation | compartment | EC | gene rule | PMID
Dimethylallyltranstransferase | Dimethylallyl diphosphate + Isopentenyl diphosphate → Geranyl diphosphate + Diphosphate | cytosol | 2.5.1.1 | WE3_RS18115 and unknown gene and WE3_RS04610 and unknown gene | -
Geranyltranstransferase | Geranyl diphosphate + Isopentenyl diphosphate → Farnesyl diphosphate + Diphosphate | cytosol | 2.5.1.10 | (WE3_RS18115 and unknown gene and WE3_RS04610 and unknown gene) or WE3_RS18115 | -
Farnesyltranstransferase | Farnesyl diphosphate + Isopentenyl diphosphate → 2-trans,6-trans,10-trans-geranylgeranyl diphosphate(3-) + Diphosphate | cytosol | 2.5.1.29 | WE3_RS04610 | -
Farnesyltranstransferase (Trans, Trans, Cis-Geranylgeranyl Diphosphate-Generating) | Farnesyl diphosphate + Isopentenyl diphosphate → Diphosphate + trans,trans,cis-Geranylgeranyl diphosphate | cytosol | 2.5.1.- | WE3_RS19745 | -
Squalene epoxidase (nad[c]) | proton + Nicotinamide adenine dinucleotide - reduced + O2 + squalene → (S)-2,3-epoxysqualene + Water + Nicotinamide adenine dinucleotide | cytosol | - | WP_001298417.1 | -